One subsystem of 180_genome (pavan-kumar-s/community_modelling), a genome-scale metabolic model of an organism or community that the file does not name: 6 reactions and 2 genes.

1. 3alpha-Hydroxy-5beta-cholanate:NAD+ oxidoreductase, EC 1.1.1.52
   NAD + Lithocholate <-> H+ + NADH + 3-Oxo-5beta-cholanate  (cytosol)
   Genes: NODE_1_1221241_1219670

2. 3,7,12-trioxo-5beta-cholanate dehydrogenase, EC 1.1.1.52
   NAD + Cholate <-> H+ + NADH + (5beta,7alpha,12alpha)-7,12-dihydroxy-3-oxocholan-24-oate  (cytosol)
   Genes: NODE_1_1221241_1219670

3. rxn43871_c0, EC 1.3.1.114
   H+ + NADH + 12-alpha-hydroxy-3 oxochol-4-enoate -> NAD + (5beta,12alpha)-12-hydroxy-3-oxocholan-24-oate  (cytosol)
   Genes: NODE_1_342902_344047

4. 3alpha-hydroxycholanate dehydrogenase (NAD+) utilizing DCA, EC 1.1.1.52
   NAD + Deoxycholate <-> H+ + NADH + (5beta,12alpha)-12-hydroxy-3-oxocholan-24-oate  (cytosol)
   Genes: NODE_1_1221241_1219670

5. 3-alpha hydroxysteroid dehydrogenase, NAD+ dependent, EC 1.1.1.52
   NAD [cytosol] + Cholate [extracellular space] <-> H+ [cytosol] + NADH [cytosol] + (5beta,7alpha,12alpha)-7,12-dihydroxy-3-oxocholan-24-oate [extracellular space]
   Genes: NODE_1_1221241_1219670

6. 3-dehydro-bile acid Δ4,6-reductase, EC 1.3.1.114
   H+ + NADH + 3-oxochol-4-en-24-oate-c0 -> NAD + 3-Oxo-5beta-cholanate  (cytosol)
   Genes: NODE_1_342902_344047

Subsystem: BAI-PWY